Cholesterol metabolism in Saccharomyces cerevisiae S288C
Subsystem of Results_151006_Anaerobic_0.25_iMM904_NADcorrected_1127_FTHFLm (tlawrence3/Tasmanian-Devil), a genome-scale metabolic model of Saccharomyces cerevisiae S288C. It holds 4 reactions and 4 genes.
The model file names no subsystems; reactions are grouped by the subsystem or pathway that their identifiers have in BiGG, VMH, KEGG or MetaCyc, so a group may be only a fragment of its pathway.

1. Hydroxymethylglutaryl CoA synthase (R_HMGCOAS), EC 2.3.3.10
   Coenzyme_A + H + Hydroxymethylglutaryl_CoA <=> Acetoacetyl_CoA + Acetyl_CoA + H2O  (cytosol)
   Genes: ERG13 [YML126C]

2. Hydroxymethylglutaryl CoA synthase  mitochondrial (R_HMGCOASm), EC 2.3.3.10
   Coenzyme_A + H + Hydroxymethylglutaryl_CoA <=> Acetoacetyl_CoA + Acetyl_CoA + H2O  (mitochondrion)
   Genes: ERG13 [YML126C]

3. Cytochrome P450 lanosterol 14 alpha demethylase  NADP (R_LNS14DM)
   2 H + Lanosterol + 3 Nicotinamide adenine dinucleotide phosphate reduced + 3 O2 => 4 4 dimethylcholesta 8 14 24 trienol + Formate + 4 H2O + 3 NADP+  (cytosol)
   Genes: ERG11 [YHR007C] and NCP1 [YHR042W]

4. Squalene epoxidase  endoplasmic reticular  NADP (R_SQLEr), EC 1.14.13.132, 1.14.14.17, 1.14.99.7
   H + Nicotinamide adenine dinucleotide phosphate reduced + O2 + Squalene => S Squalene 2 3 epoxide + H2O + NADP+  (endoplasmic reticulum)
   Genes: ERG1 [YGR175C] and NCP1 [YHR042W]

Genes: ERG13, ERG11, NCP1, ERG1